One subsystem of 515621.3 (emmamglass/PATHGENN), a genome-scale metabolic model of Clostridium botulinum Ba4 str. 657: 5 reactions and 11 genes.
The model file names no subsystems; reactions are grouped by the subsystem or pathway that their identifiers have in BiGG, VMH, KEGG or MetaCyc, so a group may be only a fragment of its pathway.
Gene identifiers with a prefix, such as cbar:PATL70BA_0083, appear to be sequence matches in KEGG and can belong to other species.

1. 3'-Phospho-5'-Adenylyl Sulfate 3'-Phosphohydrolase, EC 3.1.3.7
   3-phosphoadenylylsulfate + H2O => Phosphate + APS  (cytosol)
   Genes: cbar:PATL70BA_0083 or cbi:CLJ_B2641

2. Amp,Sulfite:Acceptor Oxidoreductase (Adenosine-5'-Phosphosulfate-Forming), EC 1.8.99.2
   APS + FADH2 => FAD + AMP + H+ + Sulfite  (cytosol)
   Genes: csc:Csac_1641

3. thiosulfate:cyanide sulfurtranserase, EC 2.8.1.1
   HCN + H2S2O3 <=> Thiocyanate + Sulfite + H+  (cytosol)
   Genes: cbi:CLJ_B0845 or hhl:Halha_2189 or ipo:Ilyop_2771

4. alkanesulfonate, reduced-FMN:oxygen oxidoreductase, EC 1.14.14.5
   Alkanesulfonate + O2 + FMNH2 <=> H2O + FMN + Sulfite + RCHO  (cytosol)
   Genes: plen:EIM92_01325 or miv:C4E04_06955 or apak:AP3564_02730 or pam:PANA_1376

5. Phosphoadenylyl-Sulfate Reductase (Thioredoxin), EC 1.8.4.8
   3-phosphoadenylylsulfate + trdrd <=> Adenosine 3-5-bisphosphate + H+ + Sulfite + trdox  (cytosol)
   Genes: mja:MJ_0066

Genes: cbar:PATL70BA_0083, cbi:CLJ_B2641, cbi:CLJ_B0845, hhl:Halha_2189, ipo:Ilyop_2771, plen:EIM92_01325, miv:C4E04_06955, apak:AP3564_02730, pam:PANA_1376, mja:MJ_0066, csc:Csac_1641

Subsystem: Sulfur metabolism